Glyoxylate and dicarboxylate metabolism - Synechococcus sp. WH 8109
KEGG pathway syh00630
Organism: Synechococcus sp. WH 8109 (Prokaryotes > Bacteria > Cyanobacteriota > Synechococcus)
The steps and any description are KEGG's general ones. This genome's genes are matched to them by orthology.
Class: Metabolism > Carbohydrate metabolism

[Photorespiration (module M00532, partly present)]
Step 1: D-Ribulose 1,5-bisphosphate => 2-Phosphoglycolate + 3-Phospho-D-glycerate. D-Ribulose 1,5-bisphosphate + Oxygen <=> 3-Phospho-D-glycerate + 2-Phosphoglycolate (R03140, EC 4.1.1.39). Catalysed by ribulose-bisphosphate carboxylase large chain: rbcL (Syncc8109_1955); ribulose-bisphosphate carboxylase small chain: rbcS (Syncc8109_1954).
Step 2: 2-Phosphoglycolate => Glycolate. 2-Phosphoglycolate + H2O <=> Glycolate + Orthophosphate (R01334, EC 3.1.3.18). Catalysed by phosphoglycolate phosphatase: Syncc8109_0500.
Step 3: Glycolate + Oxygen <=> Glyoxylate + Hydrogen peroxide (R00475, EC 1.1.3.15). Catalysed by glycolate dehydrogenase FAD-linked subunit: glcD (Syncc8109_0725); glycolate dehydrogenase FAD-binding subunit: glcE (Syncc8109_0166); glycolate dehydrogenase iron-sulfur subunit: Syncc8109_0168.
Step 4: Hydrogen peroxide => Oxygen. Reaction R00009. No gene is listed for this step.
Step 5: From the product of step 3: Glyoxylate + L-Glutamate => 2-Oxoglutarate + Glycine. Glycine + 2-Oxoglutarate <=> Glyoxylate + L-Glutamate (R00372, EC 2.6.1.44). Catalysed by alanine-glyoxylate transaminase / serine-glyoxylate transaminase / serine-pyruvate transaminase: spt (Syncc8109_1473).
  Alternative to step 5: Glyoxylate => Glycine. L-Alanine + Glyoxylate <=> Pyruvate + Glycine (R00369, EC 2.6.1.44). Catalysed by alanine-glyoxylate transaminase / serine-glyoxylate transaminase / serine-pyruvate transaminase: spt.
Step 6: Glycine => L-Serine. 5,10-Methylenetetrahydrofolate + Glycine + H2O <=> Tetrahydrofolate + L-Serine (R00945, EC 2.1.2.1). Catalysed by glycine hydroxymethyltransferase: glyA (Syncc8109_0252).
Step 7: L-Serine + Glyoxylate <=> Hydroxypyruvate + Glycine (R00588, EC 2.6.1.45). Catalysed by alanine-glyoxylate transaminase / serine-glyoxylate transaminase / serine-pyruvate transaminase: spt.
Step 8: Hydroxypyruvate => D-Glycerate. Reaction R01388 or R01392. No gene is listed for this step.
Step 9: D-Glycerate => 3-Phospho-D-glycerate. ATP + D-Glycerate <=> ADP + 3-Phospho-D-glycerate (R01514, EC 2.7.1.31). Catalysed by D-glycerate 3-kinase: Syncc8109_1344.
Step 10: From the product of step 7: Glycine => Ammonia. Glycine + Tetrahydrofolate + NAD+ <=> 5,10-Methylenetetrahydrofolate + Ammonia + CO2 + NADH + H+ (R01221, EC 1.4.1.27). Catalysed by glycine cleavage system P protein (glycine dehydrogenase): gcvP (Syncc8109_2615); dihydrolipoyl dehydrogenase: lpdA (Syncc8109_1861); glycine cleavage system T protein (aminomethyltransferase): gcvT (Syncc8109_2659); glycine cleavage system H protein: gcsH (Syncc8109_2616).

[Further reactions]
  Acetyl-CoA + Oxaloacetate <=> Citrate. Citrate + CoA <=> Acetyl-CoA + H2O + Oxaloacetate (R00351, EC 2.3.3.5). Catalysed by 2-methylcitrate synthase: gltA (Syncc8109_2523).
  Citrate <=> cis-Aconitate. Citrate <=> cis-Aconitate + H2O (R01325, EC 4.2.1.3). Catalysed by aconitate hydratase 2 / 2-methylisocitrate dehydratase: acnB (Syncc8109_2737).
  cis-Aconitate <=> Isocitrate. Isocitrate <=> cis-Aconitate + H2O (R01900, EC 4.2.1.3). Catalysed by aconitate hydratase 2 / 2-methylisocitrate dehydratase: acnB.
  Glycolate => Glyoxylate. Glycolate + Acceptor <=> Glyoxylate + Reduced acceptor (R00476, EC 1.1.99.14). Catalysed by glycolate dehydrogenase FAD-linked subunit: glcD; glycolate dehydrogenase FAD-binding subunit: glcE; glycolate dehydrogenase iron-sulfur subunit: Syncc8109_0168.
  L-Glutamate => L-Glutamine. ATP + L-Glutamate + Ammonia <=> ADP + Orthophosphate + L-Glutamine (R00253, EC 6.3.1.2). Catalysed by glutamine synthetase: glnA (Syncc8109_1475).
  L-Glutamine + 2-Oxoglutarate => L-Glutamate. 2 L-Glutamate + 2 Oxidized ferredoxin <=> L-Glutamine + 2-Oxoglutarate + 2 Reduced ferredoxin + 2 H+ (R00021, EC 1.4.7.1). Catalysed by glutamate synthase (ferredoxin): glsF (Syncc8109_0331).
  Acetate => Acetyl-CoA. ATP + Acetate + CoA <=> AMP + Diphosphate + Acetyl-CoA (R00235, EC 6.2.1.1). Catalysed by acetyl-CoA synthetase: acs (Syncc8109_1549).
  4-Hydroxy-2-oxoglutarate <=> Pyruvate + Glyoxylate (R00470, EC 4.1.3.42). Catalysed by 2-dehydro-3-deoxyphosphogluconate aldolase / (4S)-4-hydroxy-2-oxoglutarate aldolase: Syncc8109_0307.
  N-Formylderivatives => Formate. 10-Formyltetrahydrofolate + H2O <=> Formate + Tetrahydrofolate (R00944, EC 3.5.1.10). Catalysed by formyltetrahydrofolate deformylase: purU (Syncc8109_2741).

[Modules complete in this genome]
  Glycine cleavage system (M00621)
